Phenylalanine metabolism in Staphylococcus aureus M0055
Subsystem of AGORA2 Staphylococcus aureus M0055, a genome-scale metabolic model of Staphylococcus aureus M0055, version 2.01. It holds 11 reactions and 11 genes.

1. 3-deoxy-D-arabino-heptulosonate 7-phosphate synthetase, EC 4.1.2.15
   D-Erythrose 4-phosphate + H2O + Phosphoenolpyruvate => 2-Dehydro-3-deoxy-D-arabino-heptonate 7-phosphate + phosphate  (cytosol)
   Genes: UEW_RS11955 and unknown genes

2. 3-dehydroquinate synthase, EC 4.2.3.4
   2-Dehydro-3-deoxy-D-arabino-heptonate 7-phosphate => 3-Dehydroquinate + phosphate  (cytosol)
   Genes: UEW_RS10245

3. 3-dehydroquinate dehydratase, irreversible, EC 4.2.1.10
   3-Dehydroquinate => 3-Dehydroshikimate + H2O  (cytosol)
   Genes: UEW_RS06995

4. shikimate dehydrogenase, EC 1.1.1.25
   3-Dehydroshikimate + H+ + NADPH <=> NADP+ + Shikimate  (cytosol)
   Genes: UEW_RS11235

5. shikimate kinase, EC 2.7.1.71
   ATP + Shikimate => ADP + H+ + Shikimate 5-phosphate  (cytosol)
   Genes: 1158508.3.1467_1.peg

6. 3-phosphoshikimate 1-carboxyvinyltransferase, EC 2.5.1.19
   Phosphoenolpyruvate + Shikimate 5-phosphate <=> 5-O-(1-Carboxyvinyl)-3-phosphoshikimate + phosphate  (cytosol)
   Genes: 1158508.3.1329_6.peg

7. chorismate synthase, EC 4.2.3.5
   5-O-(1-Carboxyvinyl)-3-phosphoshikimate => chorismate + phosphate  (cytosol)
   Genes: 1158508.3.1331_9.peg

8. chorismate mutase, EC 5.4.99.5
   chorismate => Prephenate  (cytosol)
   Genes: 1158508.3.1655_10.peg

9. L-arogenate:2-oxoglutarate aminotransferase, EC 2.6.1.57
   L-Arogenate + Oxaloacetate <=> L-aspartate + Prephenate  (cytosol)
   Genes: 1158508.3.1857_21.peg or 1158508.3.634_17.peg

10. prephenate dehydratase, EC 4.2.1.51
   H+ + Prephenate => CO2 + H2O + keto-phenylpyruvate  (cytosol)
   Genes: 1158508.3.1836_13.peg

11. Phenylalanine Transaminase, EC 2.6.1.1, 2.6.1.42, 2.6.1.5, 2.6.1.57, 2.6.1.58, 2.6.1.9
   2-Oxoglutarate + L-phenylalanine <=> L-glutamate + keto-phenylpyruvate  (cytosol)
   Genes: 1158508.3.1857_21.peg or 1158508.3.634_17.peg

Genes: 1158508.3.1655_10.peg, 1158508.3.1331_9.peg, UEW_RS11955, UEW_RS10245, UEW_RS06995, 1158508.3.1857_21.peg, 1158508.3.634_17.peg, 1158508.3.1836_13.peg, 1158508.3.1329_6.peg, UEW_RS11235, 1158508.3.1467_1.peg